One subsystem of ecModel_batch (SysBioChalmers/EnzymeConstrained_humanModels), a genome-scale metabolic model of Homo sapiens: 1437 reactions and 67 genes (part 5 of 9).

683. Production of Tetradecadienoylcarnitine (No3)
   0.0057438 prot_Q92523 [extracellular] + pmet_C142CPT1 [cytosol] => CoA [cytosol] + Tetradecadienoyl Carnitine [cytosol]
   Genes: CPT1B

684. Production of 3-Hydroxytetradecenoyl Carnitine (reversible) (No2)
   0.0057438 prot_Q8TCG5 [extracellular] + pmet_C141OHc_REV [cytosol] => L-carnitine [cytosol] + 3-Hydroxy Tetradecenoyl-7 Coenzyme A [cytosol]
   Genes: CPT1C

685. Production of 3-Hydroxytetradecenoyl Carnitine (reversible) (No3)
   0.0057438 prot_Q92523 [extracellular] + pmet_C141OHc_REV [cytosol] => L-carnitine [cytosol] + 3-Hydroxy Tetradecenoyl-7 Coenzyme A [cytosol]
   Genes: CPT1B

686. Production of 3-Hydroxytetradecenoyl Carnitine (No2)
   0.0057438 prot_Q8TCG5 [extracellular] + pmet_C141OHc [cytosol] => CoA [cytosol] + 3-Hydroxy Tetradecenoyl-7-Carnitine [cytosol]
   Genes: CPT1C

687. Production of 3-Hydroxytetradecenoyl Carnitine (No3)
   0.0057438 prot_Q92523 [extracellular] + pmet_C141OHc [cytosol] => CoA [cytosol] + 3-Hydroxy Tetradecenoyl-7-Carnitine [cytosol]
   Genes: CPT1B

688. Production of Myristoylcarnitine (reversible) (No2)
   0.0057438 prot_Q8TCG5 [extracellular] + pmet_C140CPT1_REV [cytosol] => L-carnitine [cytosol] + myristoyl-CoA [cytosol]
   Genes: CPT1C

689. Production of Myristoylcarnitine (reversible) (No3)
   0.0057438 prot_Q92523 [extracellular] + pmet_C140CPT1_REV [cytosol] => L-carnitine [cytosol] + myristoyl-CoA [cytosol]
   Genes: CPT1B

690. Production of Myristoylcarnitine (No2)
   0.0057438 prot_Q8TCG5 [extracellular] + pmet_C140CPT1 [cytosol] => CoA [cytosol] + tetradecenoylcarnitine(5) [cytosol]
   Genes: CPT1C

691. Production of Myristoylcarnitine (No3)
   0.0057438 prot_Q92523 [extracellular] + pmet_C140CPT1 [cytosol] => CoA [cytosol] + tetradecenoylcarnitine(5) [cytosol]
   Genes: CPT1B

692. Production of 3-Ohdodecanoylcarnitinec (reversible) (No2)
   0.0057438 prot_Q8TCG5 [extracellular] + pmet_C12OHc_REV [cytosol] => L-carnitine [cytosol] + (S)-3-hydroxydodecanoyl-CoA [cytosol]
   Genes: CPT1C

693. Production of 3-Ohdodecanoylcarnitinec (reversible) (No3)
   0.0057438 prot_Q92523 [extracellular] + pmet_C12OHc_REV [cytosol] => L-carnitine [cytosol] + (S)-3-hydroxydodecanoyl-CoA [cytosol]
   Genes: CPT1B

694. Production of 3-Ohdodecanoylcarnitinec (No2)
   0.0057438 prot_Q8TCG5 [extracellular] + pmet_C12OHc [cytosol] => CoA [cytosol] + 3-Hydroxydodecanoylcarnitine [cytosol]
   Genes: CPT1C

695. Production of 3-Ohdodecanoylcarnitinec (No3)
   0.0057438 prot_Q92523 [extracellular] + pmet_C12OHc [cytosol] => CoA [cytosol] + 3-Hydroxydodecanoylcarnitine [cytosol]
   Genes: CPT1B

696. Production of Dodecanoylcarnitine (reversible) (No2)
   0.0057438 prot_Q8TCG5 [extracellular] + pmet_C120CPT1_REV [cytosol] => lauroyl-CoA [cytosol] + L-carnitine [cytosol]
   Genes: CPT1C

697. Production of Dodecanoylcarnitine (reversible) (No3)
   0.0057438 prot_Q92523 [extracellular] + pmet_C120CPT1_REV [cytosol] => lauroyl-CoA [cytosol] + L-carnitine [cytosol]
   Genes: CPT1B

698. Production of Dodecanoylcarnitine (No2)
   0.0057438 prot_Q8TCG5 [extracellular] + pmet_C120CPT1 [cytosol] => CoA [cytosol] + Lauroyl Carnitine [cytosol]
   Genes: CPT1C

699. Production of Dodecanoylcarnitine (No3)
   0.0057438 prot_Q92523 [extracellular] + pmet_C120CPT1 [cytosol] => CoA [cytosol] + Lauroyl Carnitine [cytosol]
   Genes: CPT1B

700. Production of 3-Ohdecanoylcarnitinec (reversible) (No2)
   0.0057438 prot_Q8TCG5 [extracellular] + pmet_C10OHc_REV [cytosol] => L-carnitine [cytosol] + (S)-hydroxydecanoyl-CoA [cytosol]
   Genes: CPT1C

701. Production of 3-Ohdecanoylcarnitinec (reversible) (No3)
   0.0057438 prot_Q92523 [extracellular] + pmet_C10OHc_REV [cytosol] => L-carnitine [cytosol] + (S)-hydroxydecanoyl-CoA [cytosol]
   Genes: CPT1B

702. Production of 3-Ohdecanoylcarnitinec (No2)
   0.0057438 prot_Q8TCG5 [extracellular] + pmet_C10OHc [cytosol] => CoA [cytosol] + 3-Hydroxydecanoylcarnitine [cytosol]
   Genes: CPT1C

703. Production of 3-Ohdecanoylcarnitinec (No3)
   0.0057438 prot_Q92523 [extracellular] + pmet_C10OHc [cytosol] => CoA [cytosol] + 3-Hydroxydecanoylcarnitine [cytosol]
   Genes: CPT1B

704. Production of Sebacoylcarnitine (reversible) (No2)
   0.0057438 prot_Q8TCG5 [extracellular] + pmet_C10DCc_REV [cytosol] => L-carnitine [cytosol] + Sebacoyl Coenzyme A [cytosol]
   Genes: CPT1C

705. Production of Sebacoylcarnitine (reversible) (No3)
   0.0057438 prot_Q92523 [extracellular] + pmet_C10DCc_REV [cytosol] => L-carnitine [cytosol] + Sebacoyl Coenzyme A [cytosol]
   Genes: CPT1B

706. Production of Sebacoylcarnitine (No2)
   0.0057438 prot_Q8TCG5 [extracellular] + pmet_C10DCc [cytosol] => CoA [cytosol] + Sebacoyl Carnitine [cytosol]
   Genes: CPT1C

707. Production of Sebacoylcarnitine (No3)
   0.0057438 prot_Q92523 [extracellular] + pmet_C10DCc [cytosol] => CoA [cytosol] + Sebacoyl Carnitine [cytosol]
   Genes: CPT1B

708. Production of Decanoylcarnitine (reversible) (No2)
   0.0057438 prot_Q8TCG5 [extracellular] + pmet_C100CPT1_REV [cytosol] => decanoyl-CoA [cytosol] + L-carnitine [cytosol]
   Genes: CPT1C

709. Production of Decanoylcarnitine (reversible) (No3)
   0.0057438 prot_Q92523 [extracellular] + pmet_C100CPT1_REV [cytosol] => decanoyl-CoA [cytosol] + L-carnitine [cytosol]
   Genes: CPT1B

710. Production of Decanoylcarnitine (No2)
   0.0057438 prot_Q8TCG5 [extracellular] + pmet_C100CPT1 [cytosol] => CoA [cytosol] + Decanoyl Carnitine [cytosol]
   Genes: CPT1C

711. Production of Decanoylcarnitine (No3)
   0.0057438 prot_Q92523 [extracellular] + pmet_C100CPT1 [cytosol] => CoA [cytosol] + Decanoyl Carnitine [cytosol]
   Genes: CPT1B

712. Carnitine Fatty-Acyl Transferase (reversible) (No2)
   0.0057438 prot_Q8TCG5 [extracellular] + pmet_RTOTALCRNCPT1_REV [cytosol] => L-carnitine [cytosol] + R Total Coenzyme A [cytosol]
   Genes: CPT1C

713. Carnitine Fatty-Acyl Transferase (reversible) (No3)
   0.0057438 prot_Q92523 [extracellular] + pmet_RTOTALCRNCPT1_REV [cytosol] => L-carnitine [cytosol] + R Total Coenzyme A [cytosol]
   Genes: CPT1B

714. Carnitine Fatty-Acyl Transferase (No2)
   0.0057438 prot_Q8TCG5 [extracellular] + pmet_RTOTALCRNCPT1 [cytosol] => CoA [cytosol] + R Total Carnitine [cytosol]
   Genes: CPT1C

715. Carnitine Fatty-Acyl Transferase (No3)
   0.0057438 prot_Q92523 [extracellular] + pmet_RTOTALCRNCPT1 [cytosol] => CoA [cytosol] + R Total Carnitine [cytosol]
   Genes: CPT1B

716. Carnitine Fatty-Acyl Transferase (reversible) (No2)
   0.0057438 prot_Q8TCG5 [extracellular] + pmet_RTOTAL3CRNCPT1_REV [cytosol] => L-carnitine [cytosol] + R Total 3 Coenzyme A [cytosol]
   Genes: CPT1C

717. Carnitine Fatty-Acyl Transferase (reversible) (No3)
   0.0057438 prot_Q92523 [extracellular] + pmet_RTOTAL3CRNCPT1_REV [cytosol] => L-carnitine [cytosol] + R Total 3 Coenzyme A [cytosol]
   Genes: CPT1B

718. Carnitine Fatty-Acyl Transferase (No2)
   0.0057438 prot_Q8TCG5 [extracellular] + pmet_RTOTAL3CRNCPT1 [cytosol] => CoA [cytosol] + R Total 3 Carnitine [cytosol]
   Genes: CPT1C

719. Carnitine Fatty-Acyl Transferase (No3)
   0.0057438 prot_Q92523 [extracellular] + pmet_RTOTAL3CRNCPT1 [cytosol] => CoA [cytosol] + R Total 3 Carnitine [cytosol]
   Genes: CPT1B

720. Carnitine Fatty-Acyl Transferase (reversible) (No2)
   0.0057438 prot_Q8TCG5 [extracellular] + pmet_RTOTAL2CRNCPT1_REV [cytosol] => L-carnitine [cytosol] + R Total 2 Coenzyme A [cytosol]
   Genes: CPT1C

721. Carnitine Fatty-Acyl Transferase (reversible) (No3)
   0.0057438 prot_Q92523 [extracellular] + pmet_RTOTAL2CRNCPT1_REV [cytosol] => L-carnitine [cytosol] + R Total 2 Coenzyme A [cytosol]
   Genes: CPT1B

722. Carnitine Fatty-Acyl Transferase (No2)
   0.0057438 prot_Q8TCG5 [extracellular] + pmet_RTOTAL2CRNCPT1 [cytosol] => CoA [cytosol] + R Total 2 Carnitine [cytosol]
   Genes: CPT1C

723. Carnitine Fatty-Acyl Transferase (No3)
   0.0057438 prot_Q92523 [extracellular] + pmet_RTOTAL2CRNCPT1 [cytosol] => CoA [cytosol] + R Total 2 Carnitine [cytosol]
   Genes: CPT1B

724. Carnitine O-Palmitoyltransferase (reversible) (No2)
   0.0057438 prot_Q8TCG5 [extracellular] + pmet_LNLNCACPT1_REV [cytosol] => L-carnitine [cytosol] + linolenoyl-CoA [cytosol]
   Genes: CPT1C

725. Carnitine O-Palmitoyltransferase (reversible) (No3)
   0.0057438 prot_Q92523 [extracellular] + pmet_LNLNCACPT1_REV [cytosol] => L-carnitine [cytosol] + linolenoyl-CoA [cytosol]
   Genes: CPT1B

726. Carnitine O-Palmitoyltransferase (No2)
   0.0057438 prot_Q8TCG5 [extracellular] + pmet_LNLNCACPT1 [cytosol] => CoA [cytosol] + Alpha-Linolenyl Carnitine [cytosol]
   Genes: CPT1C

727. Carnitine O-Palmitoyltransferase (No3)
   0.0057438 prot_Q92523 [extracellular] + pmet_LNLNCACPT1 [cytosol] => CoA [cytosol] + Alpha-Linolenyl Carnitine [cytosol]
   Genes: CPT1B

728. Carnitine O-Palmitoyltransferase (reversible) (No2)
   0.0057438 prot_Q8TCG5 [extracellular] + pmet_ELAIDCPT1_REV [cytosol] => (2E)-octadecenoyl-CoA [cytosol] + L-carnitine [cytosol]
   Genes: CPT1C

729. Carnitine O-Palmitoyltransferase (reversible) (No3)
   0.0057438 prot_Q92523 [extracellular] + pmet_ELAIDCPT1_REV [cytosol] => (2E)-octadecenoyl-CoA [cytosol] + L-carnitine [cytosol]
   Genes: CPT1B

730. Carnitine O-Palmitoyltransferase (No2)
   0.0057438 prot_Q8TCG5 [extracellular] + pmet_ELAIDCPT1 [cytosol] => (9E)-octadecenoylcarnitine [cytosol] + CoA [cytosol]
   Genes: CPT1C

731. Carnitine O-Palmitoyltransferase (No3)
   0.0057438 prot_Q92523 [extracellular] + pmet_ELAIDCPT1 [cytosol] => (9E)-octadecenoylcarnitine [cytosol] + CoA [cytosol]
   Genes: CPT1B

732. Transport of Octadecenoyl Coenzyme A into Mitochondrial Matrix (reversible) (No2)
   0.0057438 prot_Q8TCG5 [extracellular] + pmet_C181CPT1_REV [cytosol] => L-carnitine [cytosol] + oleoyl-CoA [cytosol]
   Genes: CPT1C

733. Transport of Octadecenoyl Coenzyme A into Mitochondrial Matrix (reversible) (No3)
   0.0057438 prot_Q92523 [extracellular] + pmet_C181CPT1_REV [cytosol] => L-carnitine [cytosol] + oleoyl-CoA [cytosol]
   Genes: CPT1B

734. Transport of Octadecenoyl Coenzyme A into Mitochondrial Matrix (No2)
   0.0057438 prot_Q8TCG5 [extracellular] + pmet_C181CPT1 [cytosol] => CoA [cytosol] + octadecenoylcarnitine(5) [cytosol]
   Genes: CPT1C

735. Transport of Octadecenoyl Coenzyme A into Mitochondrial Matrix (No3)
   0.0057438 prot_Q92523 [extracellular] + pmet_C181CPT1 [cytosol] => CoA [cytosol] + octadecenoylcarnitine(5) [cytosol]
   Genes: CPT1B

736. Carnitine O-Palmitoyltransferase (reversible) (No2)
   0.0057438 prot_Q8TCG5 [extracellular] + pmet_C161CPT12_REV [cytosol] => L-carnitine [cytosol] + (2E)-hexadecenoyl-CoA [cytosol]
   Genes: CPT1C

737. Carnitine O-Palmitoyltransferase (reversible) (No3)
   0.0057438 prot_Q92523 [extracellular] + pmet_C161CPT12_REV [cytosol] => L-carnitine [cytosol] + (2E)-hexadecenoyl-CoA [cytosol]
   Genes: CPT1B

738. Carnitine O-Palmitoyltransferase (No2)
   0.0057438 prot_Q8TCG5 [extracellular] + pmet_C161CPT12 [cytosol] => CoA [cytosol] + hexadecenoylcarnitine(9) [cytosol]
   Genes: CPT1C

739. Carnitine O-Palmitoyltransferase (No3)
   0.0057438 prot_Q92523 [extracellular] + pmet_C161CPT12 [cytosol] => CoA [cytosol] + hexadecenoylcarnitine(9) [cytosol]
   Genes: CPT1B

740. Production of Isovalerylcarnitine (reversible) (No2)
   0.0057438 prot_Q8TCG5 [extracellular] + pmet_C50CPT1_REV [cytosol] => L-carnitine [cytosol] + isovaleryl-CoA [cytosol]
   Genes: CPT1C

741. Production of Isovalerylcarnitine (reversible) (No3)
   0.0057438 prot_Q92523 [extracellular] + pmet_C50CPT1_REV [cytosol] => L-carnitine [cytosol] + isovaleryl-CoA [cytosol]
   Genes: CPT1B

742. Production of Isovalerylcarnitine (No2)
   0.0057438 prot_Q8TCG5 [extracellular] + pmet_C50CPT1 [cytosol] => CoA [cytosol] + Isovaleryl Carnitine [cytosol]
   Genes: CPT1C

743. Production of Isovalerylcarnitine (No3)
   0.0057438 prot_Q92523 [extracellular] + pmet_C50CPT1 [cytosol] => CoA [cytosol] + Isovaleryl Carnitine [cytosol]
   Genes: CPT1B

744. Aldehyde Dehydrogenase (Pristanal, NAD) (No1)
   H2O [cytosol] + NAD+ [cytosol] + 2(S)-pristanal [cytosol] + 7.9365e-05 prot_P51648 [extracellular] => 2 H+ [cytosol] + NADH [cytosol] + pristanic acid [cytosol]
   Genes: ALDH3A2

745. Fatty-Acid- Coenzyme A Ligase (No1)
   ATP [cytosol] + CoA [cytosol] + pristanic acid [cytosol] + 0.0095785 prot_O14975 [extracellular] => AMP [cytosol] + PPi [cytosol] + Pristanoyl Coenzyme A [cytosol]
   Genes: SLC27A2

746. Fatty-Acid- Coenzyme A Ligase (Butanoate), Mitochondrial (No1)
   ATP [mitochondria] + CoA [mitochondria] + butyrate [mitochondria] + 4.5914e-06 prot_Q08AH1 [extracellular] => AMP [mitochondria] + butyryl-CoA [mitochondria] + PPi [mitochondria]
   Genes: ACSM1

747. Fatty Acid Omega-Hydroxylase (No1)
   NADPH [cytosol] + O2 [cytosol] + palmitate [cytosol] + 0.00033467 prot_Q02928 [extracellular] => 16-hydroxyhexadecanoic acid [cytosol] + H2O [cytosol] + NADP+ [cytosol]
   Genes: CYP4A11

748. Fatty Acid Omega Oxidation (W-Ohc16->C16Dc) (arm)
   16-hydroxyhexadecanoic acid + H2O + 2 NAD+ => pmet_FAOXOHC16C16DCc  (cytosol)
   Genes: ALDH3A2 or ADH5

749. Fatty Acid Omega Oxidation (W-Ohc16->C16Dc) (No1)
   0.00015873 prot_P51648 [extracellular] + pmet_FAOXOHC16C16DCc [cytosol] => 2 H+ [cytosol] + 2 NADH [cytosol] + Hexadecanediocacid [cytosol]
   Genes: ALDH3A2

750. Transport of Hexadecanedioc Acid by Diffusion
   Hexadecanediocacid [cytosol] => Hexadecanediocacid [endoplasmic reticulum]

751. Transport of Hexadecanedioc Acid by Diffusion (reversible)
   Hexadecanediocacid [endoplasmic reticulum] => Hexadecanediocacid [cytosol]

752. Fatty Acid Activation (C16Dc), Endoplasmatic Reticulum (No1)
   ATP [endoplasmic reticulum] + CoA [endoplasmic reticulum] + Hexadecanediocacid [endoplasmic reticulum] + 0.0095785 prot_Q9ULC5 [extracellular] => AMP [endoplasmic reticulum] + PPi [endoplasmic reticulum] + Hexadecanedioyl Coenzyme A [endoplasmic reticulum]
   Genes: ACSL5

753. Fatty Acid Omega Oxidation (W-Ohc16->C16Dc) (No2)
   3.0575e-07 prot_P11766 [extracellular] + pmet_FAOXOHC16C16DCc [cytosol] => 2 H+ [cytosol] + 2 NADH [cytosol] + Hexadecanediocacid [cytosol]
   Genes: ADH5

754. Beta Oxidation of Long Chain Fatty Acid (Odd Chain) (No1)
   7 CoA [mitochondria] + 7 FAD [mitochondria] + 7 H2O [mitochondria] + heptadecanoyl-CoA [mitochondria] + 7 NAD+ [mitochondria] + 1.4468e-05 prot_P11310 [extracellular] => 7 acetyl-CoA [mitochondria] + 7 FADH2 [mitochondria] + 7 H+ [mitochondria] + 7 NADH [mitochondria] + propanoyl-CoA [mitochondria]
   Genes: ACADM

755. Beta Oxidation of Fatty Acid (arm)
   5 CoA + 3 FAD + 5 H2O + linoleoyl-CoA + 5 NAD+ => pmet_FAOXC182806m  (mitochondria)
   Genes: ACADM or ACADS

756. Beta Oxidation of Fatty Acid (No1)
   1.4468e-05 prot_P11310 [extracellular] + pmet_FAOXC182806m [mitochondria] => 5 acetyl-CoA [mitochondria] + 3 FADH2 [mitochondria] + 5 H+ [mitochondria] + 5 NADH [mitochondria] + octanoyl-CoA [mitochondria]
   Genes: ACADM

757. Beta Oxidation of Fatty Acid (No2)
   6.825e-06 prot_P16219 [extracellular] + pmet_FAOXC182806m [mitochondria] => 5 acetyl-CoA [mitochondria] + 3 FADH2 [mitochondria] + 5 H+ [mitochondria] + 5 NADH [mitochondria] + octanoyl-CoA [mitochondria]
   Genes: ACADS

758. Beta Oxidation of Fatty Acid (arm)
   (6Z,9Z)-octadecadienoyl-CoA + 5 CoA + 3 FAD + 5 H2O + 5 NAD+ => pmet_FAOXC18280m  (mitochondria)
   Genes: ACADM or ACADS

759. Beta Oxidation of Fatty Acid (No1)
   1.4468e-05 prot_P11310 [extracellular] + pmet_FAOXC18280m [mitochondria] => 5 acetyl-CoA [mitochondria] + 3 FADH2 [mitochondria] + 5 H+ [mitochondria] + 5 NADH [mitochondria] + octanoyl-CoA [mitochondria]
   Genes: ACADM

760. Beta Oxidation of Fatty Acid (No2)
   6.825e-06 prot_P16219 [extracellular] + pmet_FAOXC18280m [mitochondria] => 5 acetyl-CoA [mitochondria] + 3 FADH2 [mitochondria] + 5 H+ [mitochondria] + 5 NADH [mitochondria] + octanoyl-CoA [mitochondria]
   Genes: ACADS

761. Beta Oxidation of Long Chain Fatty Acid (arm)
   CoA + eicosanoyl-CoA + FAD + H2O + NAD+ => pmet_FAOXC200180m  (mitochondria)
   Genes: ACADM or ACADS

762. Beta Oxidation of Long Chain Fatty Acid (No1)
   1.4468e-05 prot_P11310 [extracellular] + pmet_FAOXC200180m [mitochondria] => acetyl-CoA [mitochondria] + FADH2 [mitochondria] + H+ [mitochondria] + NADH [mitochondria] + stearoyl-CoA [mitochondria]
   Genes: ACADM

763. Beta Oxidation of Long Chain Fatty Acid (arm)
   CoA + FAD + H2O + NAD+ + stearoyl-CoA => pmet_FAOXC180  (mitochondria)
   Genes: ACADM or ACADS

764. Beta Oxidation of Long Chain Fatty Acid (No1)
   1.4468e-05 prot_P11310 [extracellular] + pmet_FAOXC180 [mitochondria] => acetyl-CoA [mitochondria] + FADH2 [mitochondria] + H+ [mitochondria] + NADH [mitochondria] + palmitoyl-CoA [mitochondria]
   Genes: ACADM

765. Beta Oxidation of Long Chain Fatty Acid (No2)
   6.825e-06 prot_P16219 [extracellular] + pmet_FAOXC180 [mitochondria] => acetyl-CoA [mitochondria] + FADH2 [mitochondria] + H+ [mitochondria] + NADH [mitochondria] + palmitoyl-CoA [mitochondria]
   Genes: ACADS

766. Fatty Acid Beta Oxidation (C18->C18Oh), Mitochondrial (arm)
   FAD + H2O + stearoyl-CoA => pmet_FAOXC18C18OHm  (mitochondria)
   Genes: ACADVL or HADHA

767. Fatty Acid Beta Oxidation (C18->C18Oh), Mitochondrial (No1)
   6.825e-06 prot_P49748 [extracellular] + pmet_FAOXC18C18OHm [mitochondria] => FADH2 [mitochondria] + (S)-3-Hydroxyoctadecanoyl Coenzyme A [mitochondria]
   Genes: ACADVL

768. Fatty Acid Beta Oxidation (C18->C18Oh), Mitochondrial (No2)
   2.3837e-06 prot_P40939 [extracellular] + pmet_FAOXC18C18OHm [mitochondria] => FADH2 [mitochondria] + (S)-3-Hydroxyoctadecanoyl Coenzyme A [mitochondria]
   Genes: HADHA

769. Beta Oxidation of Long Chain Fatty Acid (No2)
   6.825e-06 prot_P16219 [extracellular] + pmet_FAOXC200180m [mitochondria] => acetyl-CoA [mitochondria] + FADH2 [mitochondria] + H+ [mitochondria] + NADH [mitochondria] + stearoyl-CoA [mitochondria]
   Genes: ACADS

770. Beta Oxidation of Fatty Acid (arm)
   CoA + dihomo-gamma-linolenoyl-CoA + FAD + H2O + NAD+ => pmet_FAOXC2031836m  (mitochondria)
   Genes: ACADM or ACADS

771. Beta Oxidation of Fatty Acid (No1)
   1.4468e-05 prot_P11310 [extracellular] + pmet_FAOXC2031836m [mitochondria] => acetyl-CoA [mitochondria] + FADH2 [mitochondria] + gamma-linolenoyl-CoA [mitochondria] + H+ [mitochondria] + NADH [mitochondria]
   Genes: ACADM

772. Beta Oxidation of Fatty Acid (arm)
   5 CoA + gamma-linolenoyl-CoA + 5 H2O + 5 NAD+ + 2 O2 => pmet_FAOXC183806m  (mitochondria)
   Genes: ACADM or ACADS

773. Beta Oxidation of Fatty Acid (No1)
   1.4468e-05 prot_P11310 [extracellular] + pmet_FAOXC183806m [mitochondria] => 5 acetyl-CoA [mitochondria] + 5 H+ [mitochondria] + 2 H2O2 [mitochondria] + 5 NADH [mitochondria] + octanoyl-CoA [mitochondria]
   Genes: ACADM

774. Beta Oxidation of Fatty Acid (No2)
   6.825e-06 prot_P16219 [extracellular] + pmet_FAOXC183806m [mitochondria] => 5 acetyl-CoA [mitochondria] + 5 H+ [mitochondria] + 2 H2O2 [mitochondria] + 5 NADH [mitochondria] + octanoyl-CoA [mitochondria]
   Genes: ACADS

775. Fatty Acid Beta Oxidation (C18:3->C16:3), Mitochondrial (arm)
   CoA + FAD + gamma-linolenoyl-CoA + H2O + NAD+ => pmet_FAOXC183C163Gm  (mitochondria)
   Genes: ACADVL or HADHA or HADHB

776. Fatty Acid Beta Oxidation (C18:3->C16:3), Mitochondrial (No1)
   6.825e-06 prot_P49748 [extracellular] + pmet_FAOXC183C163Gm [mitochondria] => acetyl-CoA [mitochondria] + FADH2 [mitochondria] + H+ [mitochondria] + NADH [mitochondria] + 4,7,10-Hexadecatrienoyl Coenzyme A [mitochondria]
   Genes: ACADVL

777. Fatty Acid Beta Oxidation (C16:3->C16:4), Mitochondrial (No1)
   FAD [mitochondria] + 4,7,10-Hexadecatrienoyl Coenzyme A [mitochondria] + 6.825e-06 prot_P49748 [extracellular] => FADH2 [mitochondria] + 2,4,7,10-Hexadecatetraenoyl Coenzyme A [mitochondria]
   Genes: ACADVL

778. Fatty Acid Beta Oxidation (C16:4->C16:3), Mitochondrial (No1)
   H+ [mitochondria] + NADPH [mitochondria] + 2,4,7,10-Hexadecatetraenoyl Coenzyme A [mitochondria] + 2.924e-05 prot_Q16698 [extracellular] => NADP+ [mitochondria] + 3,7,10-Hexadecatrienoyl Coenzyme A [mitochondria]
   Genes: DECR1

779. Isomerization (C16:3), Mitochondrial (No1)
   3,7,10-Hexadecatrienoyl Coenzyme A [mitochondria] + 1.0175e-05 prot_P42126 [extracellular] => 2,7,10-Hexadecatrienoyl Coenzyme A [mitochondria]
   Genes: ECI1

780. Fatty Acid Beta Oxidation (C16:3->C14:2), Mitochondrial (arm)
   CoA + H2O + NAD+ + 2,7,10-Hexadecatrienoyl Coenzyme A => pmet_FAOXC163GC142m  (mitochondria)
   Genes: HADHA or HADHB

781. Fatty Acid Beta Oxidation (C16:3->C14:2), Mitochondrial (No1)
   2.3837e-06 prot_P40939 [extracellular] + pmet_FAOXC163GC142m [mitochondria] => acetyl-CoA [mitochondria] + H+ [mitochondria] + NADH [mitochondria] + 5,8-Tetradecadienoyl Coenzyme A [mitochondria]
   Genes: HADHA

782. Fatty Acid Beta Oxidation (C14:2->C12:2), Mitochondrial (arm)
   CoA + FAD + H2O + NAD+ + 5,8-Tetradecadienoyl Coenzyme A => pmet_FAOXC142C122m  (mitochondria)
   Genes: ACADVL or HADHA or HADHB

783. Fatty Acid Beta Oxidation (C14:2->C12:2), Mitochondrial (No1)
   6.825e-06 prot_P49748 [extracellular] + pmet_FAOXC142C122m [mitochondria] => acetyl-CoA [mitochondria] + FADH2 [mitochondria] + H+ [mitochondria] + NADH [mitochondria] + 3,6-Dodecadienoyl Coenzyme A [mitochondria]
   Genes: ACADVL

784. Isomerization (C12:2), Mitochondrial (No1)
   3,6-Dodecadienoyl Coenzyme A [mitochondria] + 1.0175e-05 prot_P42126 [extracellular] => 2,6-Dodecadienoyl Coenzyme A [mitochondria]
   Genes: ECI1

785. Fatty Acid Beta Oxidation (C12:2->C10:1), Mitochondrial (arm)
   CoA + H2O + NAD+ + 2,6-Dodecadienoyl Coenzyme A => pmet_FAOXC122C101m  (mitochondria)
   Genes: ECHS1 or HADH or ACAA2

786. Fatty Acid Beta Oxidation (C12:2->C10:1), Mitochondrial (No1)
   4.9017e-08 prot_P30084 [extracellular] + pmet_FAOXC122C101m [mitochondria] => 4-cis-decenoyl-CoA [mitochondria] + acetyl-CoA [mitochondria] + H+ [mitochondria] + NADH [mitochondria]
   Genes: ECHS1

787. Acyl Coenzyme A Oxidase (No1)
   4-cis-decenoyl-CoA [mitochondria] + O2 [mitochondria] + 12.8601 prot_Q15067 [extracellular] => 2-trans-4-cis-decadienoyl-CoA [mitochondria] + H2O2 [mitochondria]
   Genes: ACOX1

788. Reduction (C10:2->C10:1), Mitochondrial (No1)
   2-trans-4-cis-decadienoyl-CoA [mitochondria] + H+ [mitochondria] + NADPH [mitochondria] + 2.924e-05 prot_Q16698 [extracellular] => NADP+ [mitochondria] + trans-3-decenoyl-CoA [mitochondria]
   Genes: DECR1

789. Fatty Acid Beta Oxidation (C12:2->C10:1), Mitochondrial (No2)
   1.5288e-07 prot_Q16836 [extracellular] + pmet_FAOXC122C101m [mitochondria] => 4-cis-decenoyl-CoA [mitochondria] + acetyl-CoA [mitochondria] + H+ [mitochondria] + NADH [mitochondria]
   Genes: HADH

790. Fatty Acid Beta Oxidation (C12:2->C10:1), Mitochondrial (No3)
   1.8769e-05 prot_P42765 [extracellular] + pmet_FAOXC122C101m [mitochondria] => 4-cis-decenoyl-CoA [mitochondria] + acetyl-CoA [mitochondria] + H+ [mitochondria] + NADH [mitochondria]
   Genes: ACAA2

791. Fatty Acid Beta Oxidation (C14:2->C12:2), Mitochondrial (No2)
   2.3837e-06 prot_P40939 [extracellular] + pmet_FAOXC142C122m [mitochondria] => acetyl-CoA [mitochondria] + FADH2 [mitochondria] + H+ [mitochondria] + NADH [mitochondria] + 3,6-Dodecadienoyl Coenzyme A [mitochondria]
   Genes: HADHA

792. Fatty Acid Beta Oxidation (C14:2->C12:2), Mitochondrial (No3)
   1.8769e-05 prot_P55084 [extracellular] + pmet_FAOXC142C122m [mitochondria] => acetyl-CoA [mitochondria] + FADH2 [mitochondria] + H+ [mitochondria] + NADH [mitochondria] + 3,6-Dodecadienoyl Coenzyme A [mitochondria]
   Genes: HADHB

793. Fatty Acid Beta Oxidation (C16:3->C14:2), Mitochondrial (No2)
   1.8769e-05 prot_P55084 [extracellular] + pmet_FAOXC163GC142m [mitochondria] => acetyl-CoA [mitochondria] + H+ [mitochondria] + NADH [mitochondria] + 5,8-Tetradecadienoyl Coenzyme A [mitochondria]
   Genes: HADHB

794. Fatty Acid Beta Oxidation (C18:3->C16:3), Mitochondrial (No2)
   2.3837e-06 prot_P40939 [extracellular] + pmet_FAOXC183C163Gm [mitochondria] => acetyl-CoA [mitochondria] + FADH2 [mitochondria] + H+ [mitochondria] + NADH [mitochondria] + 4,7,10-Hexadecatrienoyl Coenzyme A [mitochondria]
   Genes: HADHA

795. Fatty Acid Beta Oxidation (C18:3->C16:3), Mitochondrial (No3)
   1.8769e-05 prot_P55084 [extracellular] + pmet_FAOXC183C163Gm [mitochondria] => acetyl-CoA [mitochondria] + FADH2 [mitochondria] + H+ [mitochondria] + NADH [mitochondria] + 4,7,10-Hexadecatrienoyl Coenzyme A [mitochondria]
   Genes: HADHB

796. Beta Oxidation of Fatty Acid (No2)
   6.825e-06 prot_P16219 [extracellular] + pmet_FAOXC2031836m [mitochondria] => acetyl-CoA [mitochondria] + FADH2 [mitochondria] + gamma-linolenoyl-CoA [mitochondria] + H+ [mitochondria] + NADH [mitochondria]
   Genes: ACADS

797. Beta Oxidation Fatty Acid (arm)
   (8Z,11Z,14Z,17Z)-eicosatetraenoyl-CoA + CoA + FAD + H2O + NAD+ => pmet_FAOXC204184m  (mitochondria)
   Genes: ACADM or ACADS

798. Beta Oxidation Fatty Acid (No1)
   1.4468e-05 prot_P11310 [extracellular] + pmet_FAOXC204184m [mitochondria] => (6Z,9Z,12Z,15Z)-octadecatetraenoyl-CoA [mitochondria] + acetyl-CoA [mitochondria] + FADH2 [mitochondria] + H+ [mitochondria] + NADH [mitochondria]
   Genes: ACADM

799. Beta Oxidation of Fatty Acid (arm)
   (6Z,9Z,12Z,15Z)-octadecatetraenoyl-CoA + 5 CoA + FAD + 5 H2O + 5 NAD+ => pmet_FAOXC18480m  (mitochondria)
   Genes: ACADM or ACADS

800. Beta Oxidation of Fatty Acid (No1)
   1.4468e-05 prot_P11310 [extracellular] + pmet_FAOXC18480m [mitochondria] => 5 acetyl-CoA [mitochondria] + FADH2 [mitochondria] + 5 H+ [mitochondria] + 5 NADH [mitochondria] + octanoyl-CoA [mitochondria]
   Genes: ACADM

801. Beta Oxidation of Fatty Acid (No2)
   6.825e-06 prot_P16219 [extracellular] + pmet_FAOXC18480m [mitochondria] => 5 acetyl-CoA [mitochondria] + FADH2 [mitochondria] + 5 H+ [mitochondria] + 5 NADH [mitochondria] + octanoyl-CoA [mitochondria]
   Genes: ACADS

802. Fatty Acid Beta Oxidation (C18:4->C16:4), Mitochondrial (arm)
   (6Z,9Z,12Z,15Z)-octadecatetraenoyl-CoA + CoA + FAD + H2O + NAD+ => pmet_FAOXC184C164m  (mitochondria)
   Genes: ACADVL or HADHA or HADHB

803. Fatty Acid Beta Oxidation (C18:4->C16:4), Mitochondrial (No1)
   6.825e-06 prot_P49748 [extracellular] + pmet_FAOXC184C164m [mitochondria] => acetyl-CoA [mitochondria] + FADH2 [mitochondria] + H+ [mitochondria] + NADH [mitochondria] + 4,7,10,13-Hexadecatetraenoyl Coenzyme A [mitochondria]
   Genes: ACADVL

804. Fatty Acid Beta Oxidation (C16:4->C16:5), Mitochondrial (No1)
   FAD [mitochondria] + 4,7,10,13-Hexadecatetraenoyl Coenzyme A [mitochondria] + 6.825e-06 prot_P49748 [extracellular] => FADH2 [mitochondria] + 2,4,7,10,13-Hexadecapentaenoyl Coenzyme A [mitochondria]
   Genes: ACADVL

805. Fatty Acid Beta Oxidation (C16:5->C16:4), Mitochondrial (No1)
   H+ [mitochondria] + NADPH [mitochondria] + 2,4,7,10,13-Hexadecapentaenoyl Coenzyme A [mitochondria] + 2.924e-05 prot_Q16698 [extracellular] => NADP+ [mitochondria] + 3,7,10,13-Hexadecatetraenoyl Coenzyme A [mitochondria]
   Genes: DECR1

806. Isomerization (C16:4), Mitochondrial (No1)
   3,7,10,13-Hexadecatetraenoyl Coenzyme A [mitochondria] + 1.0175e-05 prot_P42126 [extracellular] => 2,7,10,13-Hexadecatetraenoyl Coenzyme A [mitochondria]
   Genes: ECI1

807. Fatty Acid Beta Oxidation (C16:4->C14:3), Mitochondrial (arm)
   CoA + H2O + NAD+ + 2,7,10,13-Hexadecatetraenoyl Coenzyme A => pmet_FAOXC164C143m  (mitochondria)
   Genes: HADHA or HADHB

808. Fatty Acid Beta Oxidation (C16:4->C14:3), Mitochondrial (No1)
   2.3837e-06 prot_P40939 [extracellular] + pmet_FAOXC164C143m [mitochondria] => acetyl-CoA [mitochondria] + H+ [mitochondria] + NADH [mitochondria] + 5,8,11-Tetradecatrienoyl Coenzyme A [mitochondria]
   Genes: HADHA

809. Fatty Acid Beta Oxidation (C16:4->C14:3), Mitochondrial (No2)
   1.8769e-05 prot_P55084 [extracellular] + pmet_FAOXC164C143m [mitochondria] => acetyl-CoA [mitochondria] + H+ [mitochondria] + NADH [mitochondria] + 5,8,11-Tetradecatrienoyl Coenzyme A [mitochondria]
   Genes: HADHB

810. Fatty Acid Beta Oxidation (C18:4->C16:4), Mitochondrial (No2)
   2.3837e-06 prot_P40939 [extracellular] + pmet_FAOXC184C164m [mitochondria] => acetyl-CoA [mitochondria] + FADH2 [mitochondria] + H+ [mitochondria] + NADH [mitochondria] + 4,7,10,13-Hexadecatetraenoyl Coenzyme A [mitochondria]
   Genes: HADHA

811. Fatty Acid Beta Oxidation (C18:4->C16:4), Mitochondrial (No3)
   1.8769e-05 prot_P55084 [extracellular] + pmet_FAOXC184C164m [mitochondria] => acetyl-CoA [mitochondria] + FADH2 [mitochondria] + H+ [mitochondria] + NADH [mitochondria] + 4,7,10,13-Hexadecatetraenoyl Coenzyme A [mitochondria]
   Genes: HADHB

812. Beta Oxidation Fatty Acid (No2)
   6.825e-06 prot_P16219 [extracellular] + pmet_FAOXC204184m [mitochondria] => (6Z,9Z,12Z,15Z)-octadecatetraenoyl-CoA [mitochondria] + acetyl-CoA [mitochondria] + FADH2 [mitochondria] + H+ [mitochondria] + NADH [mitochondria]
   Genes: ACADS

813. Beta Oxidation of Long Chain Fatty Acid (arm)
   (7Z,10Z,13Z,16Z)-docosatetraenoyl-CoA + CoA + FAD + H2O + NAD+ => pmet_FAOXC2242046m  (mitochondria)
   Genes: ACADM or ACADS

814. Beta Oxidation of Long Chain Fatty Acid (No1)
   1.4468e-05 prot_P11310 [extracellular] + pmet_FAOXC2242046m [mitochondria] => acetyl-CoA [mitochondria] + arachidonyl-CoA [mitochondria] + FADH2 [mitochondria] + H+ [mitochondria] + NADH [mitochondria]
   Genes: ACADM

815. Beta Oxidation of Long Chain Fatty Acid (arm)
   arachidonyl-CoA + 9 CoA + 5 FAD + 9 H2O + 9 NAD+ => pmet_FAOXC204  (mitochondria)
   Genes: ACADM or ACADS

816. Beta Oxidation of Long Chain Fatty Acid (No1)
   1.4468e-05 prot_P11310 [extracellular] + pmet_FAOXC204 [mitochondria] => 10 acetyl-CoA [mitochondria] + 5 FADH2 [mitochondria] + 9 H+ [mitochondria] + 9 NADH [mitochondria]
   Genes: ACADM

817. Beta Oxidation of Long Chain Fatty Acid (No2)
   6.825e-06 prot_P16219 [extracellular] + pmet_FAOXC204 [mitochondria] => 10 acetyl-CoA [mitochondria] + 5 FADH2 [mitochondria] + 9 H+ [mitochondria] + 9 NADH [mitochondria]
   Genes: ACADS

818. Beta Oxidation of Long Chain Fatty Acid (No2)
   6.825e-06 prot_P16219 [extracellular] + pmet_FAOXC2242046m [mitochondria] => acetyl-CoA [mitochondria] + arachidonyl-CoA [mitochondria] + FADH2 [mitochondria] + H+ [mitochondria] + NADH [mitochondria]
   Genes: ACADS

819. Beta Oxidation of Long Chain Fatty Acid (arm)
   (4Z,7Z,10Z,13Z,16Z)-docosapentaenoyl-CoA + CoA + H2O + NAD+ + O2 => pmet_FAOXC2252053m  (mitochondria)
   Genes: ACADM or ACADS

820. Beta Oxidation of Long Chain Fatty Acid (No1)
   1.4468e-05 prot_P11310 [extracellular] + pmet_FAOXC2252053m [mitochondria] => (5Z,8Z,11Z,14Z,17Z)-eicosapentaenoyl-CoA [mitochondria] + acetyl-CoA [mitochondria] + H+ [mitochondria] + H2O2 [mitochondria] + NADH [mitochondria]
   Genes: ACADM

821. Beta Oxidation of Fatty Acid (arm)
   (5Z,8Z,11Z,14Z,17Z)-eicosapentaenoyl-CoA + CoA + H2O + NAD+ => pmet_FAOXC2051843m  (mitochondria)
   Genes: ACADM or ACADS

822. Beta Oxidation of Fatty Acid (No1)
   1.4468e-05 prot_P11310 [extracellular] + pmet_FAOXC2051843m [mitochondria] => (6Z,9Z,12Z,15Z)-octadecatetraenoyl-CoA [mitochondria] + acetyl-CoA [mitochondria] + H+ [mitochondria] + NADH [mitochondria]
   Genes: ACADM

823. Beta Oxidation of Fatty Acid (No2)
   6.825e-06 prot_P16219 [extracellular] + pmet_FAOXC2051843m [mitochondria] => (6Z,9Z,12Z,15Z)-octadecatetraenoyl-CoA [mitochondria] + acetyl-CoA [mitochondria] + H+ [mitochondria] + NADH [mitochondria]
   Genes: ACADS

824. Beta Oxidation of Long Chain Fatty Acid (No2)
   6.825e-06 prot_P16219 [extracellular] + pmet_FAOXC2252053m [mitochondria] => (5Z,8Z,11Z,14Z,17Z)-eicosapentaenoyl-CoA [mitochondria] + acetyl-CoA [mitochondria] + H+ [mitochondria] + H2O2 [mitochondria] + NADH [mitochondria]
   Genes: ACADS

825. Beta Oxidation of Long Chain Fatty Acid (arm)
   (4Z,7Z,10Z,13Z,16Z,19Z)-docosahexaenoyl-CoA + CoA + H2O + NAD+ => pmet_FAOXC226205m  (mitochondria)
   Genes: ACADM or ACADS

826. Beta Oxidation of Long Chain Fatty Acid (No1)
   1.4468e-05 prot_P11310 [extracellular] + pmet_FAOXC226205m [mitochondria] => (5Z,8Z,11Z,14Z,17Z)-eicosapentaenoyl-CoA [mitochondria] + acetyl-CoA [mitochondria] + H+ [mitochondria] + NADH [mitochondria]
   Genes: ACADM

827. Beta Oxidation of Long Chain Fatty Acid (No2)
   6.825e-06 prot_P16219 [extracellular] + pmet_FAOXC226205m [mitochondria] => (5Z,8Z,11Z,14Z,17Z)-eicosapentaenoyl-CoA [mitochondria] + acetyl-CoA [mitochondria] + H+ [mitochondria] + NADH [mitochondria]
   Genes: ACADS

828. Beta Oxidation of Long Chain Fatty Acid (arm)
   (15Z)-tetracosenoyl-CoA + 3 CoA + 3 H2O + 3 NAD+ + 3 O2 => pmet_FAOXC241181x  (peroxisome)
   Genes: ACAA1 or EHHADH or HSD17B4 or ACOX1

829. Beta Oxidation of Long Chain Fatty Acid (No1)
   1.8769e-05 prot_P09110 [extracellular] + pmet_FAOXC241181x [peroxisome] => 3 acetyl-CoA [peroxisome] + 3 H+ [peroxisome] + 3 H2O2 [peroxisome] + 3 NADH [peroxisome] + oleoyl-CoA [peroxisome]
   Genes: ACAA1

830. Beta Oxidation of Long Chain Fatty Acid (No2)
   4.5863e-07 prot_Q08426 [extracellular] + pmet_FAOXC241181x [peroxisome] => 3 acetyl-CoA [peroxisome] + 3 H+ [peroxisome] + 3 H2O2 [peroxisome] + 3 NADH [peroxisome] + oleoyl-CoA [peroxisome]
   Genes: EHHADH

831. Beta Oxidation of Long Chain Fatty Acid (No3)
   1.4172e-06 prot_P51659 [extracellular] + pmet_FAOXC241181x [peroxisome] => 3 acetyl-CoA [peroxisome] + 3 H+ [peroxisome] + 3 H2O2 [peroxisome] + 3 NADH [peroxisome] + oleoyl-CoA [peroxisome]
   Genes: HSD17B4

832. Beta Oxidation of Long Chain Fatty Acid (No4)
   12.8601 prot_Q15067 [extracellular] + pmet_FAOXC241181x [peroxisome] => 3 acetyl-CoA [peroxisome] + 3 H+ [peroxisome] + 3 H2O2 [peroxisome] + 3 NADH [peroxisome] + oleoyl-CoA [peroxisome]
   Genes: ACOX1

833. Beta Oxidation of Long Chain Fatty Acid (arm)
   (9Z,12Z,15Z,18Z)-tetracosatetraenoyl-CoA + CoA + H2O + NAD+ + O2 => pmet_FAOXC2442246x  (peroxisome)
   Genes: ACAA1 or EHHADH or HSD17B4 or ACOX1

834. Beta Oxidation of Long Chain Fatty Acid (No1)
   1.8769e-05 prot_P09110 [extracellular] + pmet_FAOXC2442246x [peroxisome] => acetyl-CoA [peroxisome] + H+ [peroxisome] + H2O2 [peroxisome] + NADH [peroxisome] + (7Z,10Z,13Z,16Z)-docosatetraenoyl-CoA [peroxisome]
   Genes: ACAA1

835. Beta Oxidation of Long Chain Fatty Acid (No2)
   1.5288e-07 prot_Q08426 [extracellular] + pmet_FAOXC2442246x [peroxisome] => acetyl-CoA [peroxisome] + H+ [peroxisome] + H2O2 [peroxisome] + NADH [peroxisome] + (7Z,10Z,13Z,16Z)-docosatetraenoyl-CoA [peroxisome]
   Genes: EHHADH

836. Beta Oxidation of Long Chain Fatty Acid (No3)
   1.4172e-06 prot_P51659 [extracellular] + pmet_FAOXC2442246x [peroxisome] => acetyl-CoA [peroxisome] + H+ [peroxisome] + H2O2 [peroxisome] + NADH [peroxisome] + (7Z,10Z,13Z,16Z)-docosatetraenoyl-CoA [peroxisome]
   Genes: HSD17B4

837. Beta Oxidation of Long Chain Fatty Acid (No4)
   12.8601 prot_Q15067 [extracellular] + pmet_FAOXC2442246x [peroxisome] => acetyl-CoA [peroxisome] + H+ [peroxisome] + H2O2 [peroxisome] + NADH [peroxisome] + (7Z,10Z,13Z,16Z)-docosatetraenoyl-CoA [peroxisome]
   Genes: ACOX1

838. Beta Oxidation of Long Chain Fatty Acid (arm)
   (9Z,12Z,15Z,18Z,21Z)-tetracosapentaenoyl-CoA + CoA + H2O + NAD+ + O2 => pmet_FAOXC2452253x  (peroxisome)
   Genes: ACAA1 or EHHADH or HSD17B4 or ACOX1

839. Beta Oxidation of Long Chain Fatty Acid (No1)
   1.8769e-05 prot_P09110 [extracellular] + pmet_FAOXC2452253x [peroxisome] => acetyl-CoA [peroxisome] + H+ [peroxisome] + H2O2 [peroxisome] + NADH [peroxisome] + (7Z,10Z,13Z,16Z,19Z)-docosapentaenoyl-CoA [peroxisome]
   Genes: ACAA1

840. Beta Oxidation of Long Chain Fatty Acid (No2)
   1.5288e-07 prot_Q08426 [extracellular] + pmet_FAOXC2452253x [peroxisome] => acetyl-CoA [peroxisome] + H+ [peroxisome] + H2O2 [peroxisome] + NADH [peroxisome] + (7Z,10Z,13Z,16Z,19Z)-docosapentaenoyl-CoA [peroxisome]
   Genes: EHHADH

841. Beta Oxidation of Long Chain Fatty Acid (No3)
   1.4172e-06 prot_P51659 [extracellular] + pmet_FAOXC2452253x [peroxisome] => acetyl-CoA [peroxisome] + H+ [peroxisome] + H2O2 [peroxisome] + NADH [peroxisome] + (7Z,10Z,13Z,16Z,19Z)-docosapentaenoyl-CoA [peroxisome]
   Genes: HSD17B4

Subsystem: Fatty acid oxidation